Cardiolipin Biosynthesis CL(16:1(9Z)/18:2(9Z,11Z)/18:2(9Z,12Z)/20:4(5Z,8Z,11Z,14Z)) (SMP0210212)

Organism: Homo sapiens
Category: Metabolite Pathway / Metabolic

Summary:
Cardiolipin (CL) is an important component of the inner mitochondrial membrane where it constitutes about 20% of the total lipid composition. It is essential for the optimal function of numerous enzymes that are involved in mitochondrial energy metabolism (Wikipedia). Cardiolipin biosynthesis occurs mainly in the mitochondria, but there also exists an alternative synthesis route for CDP-diacylglycerol that takes place in the endoplasmic reticulum. This second route may supplement this pathway. All membrane-localized enzymes are coloured dark green in the image. First, dihydroxyacetone phosphate (or glycerone phosphate) from glycolysis is used by the cytosolic enzyme glycerol-3-phosphate dehydrogenase [NAD(+)] to synthesize sn-glycerol 3-phosphate. Second, the mitochondrial outer membrane enzyme glycerol-3-phosphate acyltransferase esterifies an acyl-group to the sn-1 position of sn-glycerol 3-phosphate to form 1-acyl-sn-glycerol 3-phosphate (lysophosphatidic acid or LPA). Third, the enzyme 1-acyl-sn-glycerol-3-phosphate acyltransferase converts LPA into phosphatidic acid (PA or 1,2-diacyl-sn-glycerol 3-phosphate) by esterifying an acyl-group to the sn-2 position of the glycerol backbone. PA is then transferred to the inner mitochondrial membrane to continue cardiolipin synthesis. Fourth, magnesium-dependent phosphatidate cytidylyltransferase catalyzes the conversion of PA into CDP-diacylglycerol. Fifth, CDP-diacylglycerol--glycerol-3-phosphate 3-phosphatidyltransferase synthesizes phosphatidylglycerophosphate (PGP). Sixth, phosphatidylglycerophosphatase and protein-tyrosine phosphatase dephosphorylates PGP to form phosphatidylglycerol (PG). Last, cardiolipin synthase catalyzes the synthesis of cardiolipin by transferring a phosphatidyl group from a second CDP-diacylglycerol to PG. It requires a divalent metal cation cofactor.

References:
PMID 16678169, PMID 21173190, PMID 22409430, PMID 18238778, PMID 16460752, PMID 24549054, PMID 7772607, PMID 14702039, PMID 17974005